YL44 (AGStecher/OMM12-Resource): fatty acid elongation -- saturated
Organism: Akkermansia muciniphila
50 reactions and 5 genes.

reaction | equation | compartment | EC | gene rule | PMID
Dodecanoyl-[acyl-carrier protein]:malonyl-CoA C-acyltransferase(decarboxylating, oxoacyl- and enoyl-reducing) | H+ + NADH + (2E)-Dodecenoyl-[acp] -> NAD + Dodecanoyl-ACP | cytosol | 2.3.1.86 | QQR33138_1 or QQR33716_1 or QQR34370_1 | -
dodecanoyl-[acyl-carrier-protein]:malonyl-[acyl-carrier-protein] C-acyltransferase (decarboxylating) | H+ + Dodecanoyl-ACP + Malonyl-acyl-carrierprotein- -> CO2 + 3-oxotetradecanoyl-acp + ACP | cytosol | 2.3.1.179, 2.3.1.41 | QQR33138_1 or QQR33465_1 or QQR34370_1 | -
(3R)-3-Hydroxybutanoyl-[acyl-carrier-protein] hydro-lyase | (R)-3-Hydroxybutanoyl-[acyl-carrier protein] -> H2O + But-2-enoyl-[acyl-carrier protein] | cytosol | 4.2.1.59, 4.2.1.58, 4.2.1.60, 4.2.1.61 | QQR33999_1 | -
Butyryl-[acyl-carrier protein]:malonyl-CoA C-acyltransferase(decarboxylating, oxoacyl- and enoyl-reducing) | H+ + NADH + But-2-enoyl-[acyl-carrier protein] -> NAD + Butyryl-ACP | cytosol | 2.3.1.86 | QQR33138_1 or QQR33716_1 or QQR34370_1 | -
butyryl-[acyl-carrier protein]:malonyl-[acyl-carrier-protein] C-acyltransferase (decarboxylating) | H+ + Butyryl-ACP + Malonyl-acyl-carrierprotein- -> CO2 + 3-Oxohexanoyl-[acp] + ACP | cytosol | 2.3.1.179, 2.3.1.41 | QQR33138_1 or QQR33465_1 or QQR34370_1 | -
3-hydroxyacyl-[acyl-carrier-protein] dehydratase (n-C4:0) | (R)-3-Hydroxyacyl-[acyl-carrier protein] <-> H2O + But-2-enoyl-[acyl-carrier protein] | cytosol | 4.2.1.59, 4.2.1.58, 4.2.1.60, 4.2.1.61 | QQR33999_1 | -
(3R)-3-Hydroxybutanoyl-[acyl-carrier-protein] hydro-lyase | D-3-Hydroxyhexanoyl-[acp] <-> H2O + (2E)-Hexenoyl-[acp] | cytosol | 4.2.1.59, 4.2.1.58, 4.2.1.60, 4.2.1.61 | QQR33138_1 or QQR33999_1 or QQR34370_1 | -
Hexanoyl-[acyl-carrier protein]:malonyl-CoA C-acyltransferase(decarboxylating, oxoacyl- and enoyl-reducing) | H+ + NADH + (2E)-Hexenoyl-[acp] -> NAD + Hexanoyl-ACP | cytosol | 2.3.1.86 | QQR33138_1 or QQR33716_1 or QQR34370_1 | -
hexanoyl-[acyl-carrier protein]:malonyl-[acyl-carrier-protein] C-acyltransferase (decarboxylating) | H+ + Hexanoyl-ACP + Malonyl-acyl-carrierprotein- -> CO2 + 3-oxooctanoyl-acp + ACP | cytosol | 2.3.1.179, 2.3.1.41 | QQR33138_1 or QQR33465_1 or QQR34370_1 | -
Hexanoyl-[acyl-carrier protein]:oxoacyl- and enoyl-reducing and thioester-hydrolysing) | H+ + NADPH + (2E)-Hexenoyl-[acp] -> NADP + Hexanoyl-ACP | cytosol | 2.3.1.86, 2.3.1.85 | QQR33138_1 or QQR33716_1 | -
(3R)-3-Hydroxypalmitoyl-[acyl-carrier-protein] hydro-lyase | R-3-hydroxypalmitoyl-acyl-carrierprotein- <-> H2O + (2E)-Hexadecenoyl-[acp] | cytosol | 4.2.1.59, 4.2.1.58, 4.2.1.60, 4.2.1.61 | QQR33138_1 or QQR33999_1 or QQR34370_1 | -
Hexadecanoyl-[acyl-carrier protein]:malonyl-CoA C-acyltransferase(decarboxylating, oxoacyl- and enoyl-reducing) | H+ + NADH + (2E)-Hexadecenoyl-[acp] -> NAD + hexadecanoyl-acp | cytosol | 2.3.1.86 | QQR33138_1 or QQR33716_1 or QQR34370_1 | -
trans hexadecenoyl-[acp] reductase | H+ + NADH + (2E)-Hexadecenoyl-[acp] -> NAD + Palmitoyl-ACP | cytosol | 1.3.1.9 | QQR33716_1 | -
3-oxoacyl-[acyl-carrier-protein] synthase (n-C18:0) | H+ + Malonyl-acyl-carrierprotein- + Palmitoyl-ACP -> CO2 + ACP + 3-Oxooctadecanoyl-[acyl-carrier protein] | cytosol | 2.3.1.179, 2.3.1.41 | QQR33465_1 | -
trans hexadecenoyl-[acp] reductase (NADPH, B-specific) | H+ + NADPH + (2E)-Hexadecenoyl-[acp] <-> NADP + Palmitoyl-ACP | cytosol | 1.3.1.10, 1.3.1.104, 1.3.1.39 | QQR33716_1 | -
(3R)-3-Hydroxybutanoyl-[acyl-carrier-protein] hydro-lyase | (R)-3-Hydroxydecanoyl-[acyl-carrier protein] <-> H2O + (2E)-Decenoyl-[acp] | cytosol | 4.2.1.59, 4.2.1.58, 4.2.1.60, 4.2.1.61 | QQR33138_1 or QQR33999_1 or QQR34370_1 | -
Decanoyl-[acyl-carrier protein]:malonyl-CoA C-acyltransferase(decarboxylating, oxoacyl- and enoyl-reducing) | H+ + NADH + (2E)-Decenoyl-[acp] -> NAD + Decanoyl-ACP | cytosol | 2.3.1.86 | QQR33138_1 or QQR33716_1 or QQR34370_1 | -
Decanoyl-[acyl-carrier protein]:malonyl-[acyl-carrier-protein] C-acyltransferase (decarboxylating) | H+ + Decanoyl-ACP + Malonyl-acyl-carrierprotein- -> CO2 + 3-oxododecanoyl-acp + ACP | cytosol | 2.3.1.179, 2.3.1.41 | QQR33138_1 or QQR33465_1 or QQR34370_1 | -
(3R)-3-Hydroxybutanoyl-[acyl-carrier-protein] hydro-lyase | (R)-3-Hydroxyoctanoyl-[acyl-carrier protein] -> H2O + (2E)-Octenoyl-[acp] | cytosol | 4.2.1.59, 4.2.1.58, 4.2.1.60, 4.2.1.61 | QQR33138_1 or QQR33999_1 or QQR34370_1 | -
Octanoyl-[acyl-carrier protein]:malonyl-CoA C-acyltransferase(decarboxylating, oxoacyl- and enoyl-reducing) | H+ + NADH + (2E)-Octenoyl-[acp] -> NAD + Octanoyl-ACP | cytosol | 2.3.1.86 | QQR33138_1 or QQR33716_1 or QQR34370_1 | -
Octanoyl-[acyl-carrier protein]:malonyl-[acyl-carrier-protein] C-acyltransferase (decarboxylating) | H+ + Octanoyl-ACP + Malonyl-acyl-carrierprotein- -> CO2 + 3-oxodecanoyl-acp + ACP | cytosol | 2.3.1.179, 2.3.1.41 | QQR33138_1 or QQR33465_1 or QQR34370_1 | -
Octanoyl-[acyl-carrier protein]:malonyl-CoA C-acyltransferase(decarboxylating, oxoacyl- and enoyl-reducing and thioester-hydrolysing) | H+ + NADPH + (2E)-Octenoyl-[acp] -> NADP + Octanoyl-ACP | cytosol | 2.3.1.86, 2.3.1.85 | QQR33138_1 or QQR33716_1 | -
(3R)-3-Hydroxypalmitoyl-[acyl-carrier-protein] hydro-lyase | HMA <-> H2O + (2E)-Tetradecenoyl-[acp] | cytosol | 4.2.1.59, 4.2.1.58, 4.2.1.60, 4.2.1.61 | QQR33138_1 or QQR33999_1 or QQR34370_1 | -
Tetradecanoyl-[acyl-carrier protein]:malonyl-CoA C-acyltransferase(decarboxylating, oxoacyl- and enoyl-reducing) | H+ + NADH + (2E)-Tetradecenoyl-[acp] -> NAD + Myristoyl-ACP | cytosol | 2.3.1.86 | QQR33138_1 or QQR33716_1 or QQR34370_1 | -
Tetradecanoyl-[acyl-carrier protein]:malonyl-[acyl-carrier-protein] C-acyltransferase (decarboxylating) | H+ + Myristoyl-ACP + Malonyl-acyl-carrierprotein- -> CO2 + 3-oxohexadecanoyl-acp + ACP | cytosol | 2.3.1.179, 2.3.1.41 | QQR33138_1 or QQR33465_1 or QQR34370_1 | -
Dodecanoyl-[acyl-carrier protein]: malonyl-CoA C-acyltransferase(decarboxylating, oxoacyl- and enoyl-reducing and thioester-hydrolysing) | H+ + NADPH + (2E)-Dodecenoyl-[acp] -> NADP + Dodecanoyl-ACP | cytosol | 2.3.1.86, 2.3.1.85 | QQR33138_1 or QQR33716_1 | -
acyl-[acyl-carrier-protein]:NAD+ oxidoreductase | H+ + NADH + trans-2,3-Dehydroacyl-[acyl-carrier protein] -> NAD + Acyl-[acyl-carrier protein] | cytosol | 1.3.1.9 | QQR33716_1 | -
Acyl-[acyl-carrier protein]:NADP+ oxidoreductase (A-specific) | H+ + NADPH + trans-2,3-Dehydroacyl-[acyl-carrier protein] -> NADP + Acyl-[acyl-carrier protein] | cytosol | 1.3.1.10, 1.3.1.104, 1.3.1.39 | QQR33716_1 | -
(3R)-3-Hydroxypalmitoyl-[acyl-carrier protein] hydro-lyase | R-3-hydroxypalmitoyl-acyl-carrierprotein- <-> H2O + 2-Hexadecenoyl-[acyl-carrier protein] | cytosol | 4.2.1.59, 4.2.1.58, 4.2.1.60, 4.2.1.61 | QQR33999_1 | -
rxn07579 | H+ + NADH + (2E)-Octadecenoyl-[acp] -> NAD + Stearoyl-[acyl-carrier protein] | cytosol | 1.3.1.9 | QQR33716_1 | -
3-hydroxyacyl-[acyl-carrier-protein] dehydratase (n-C12:1) | (R)-3-hydroxy-cis-dodec-5-enoyl-[acyl-carrier protein] -> H2O + trans-3-cis-5-dodecenoyl-[acyl-carrier protein] | cytosol | 4.2.1.59, 4.2.1.58, 4.2.1.60, 4.2.1.61 | QQR33999_1 | -
enoyl-[acyl-carrier-protein] reductase (NADH) (n-C12:1) | H+ + NADH + trans-3-cis-5-dodecenoyl-[acyl-carrier protein] <-> NAD + cis-dodec-5-enoyl-[acyl-carrier protein] | cytosol | 1.3.1.9 | QQR33716_1 | -
3-oxoacyl-[acyl-carrier-protein] synthase (n-C14:1) | H+ + Malonyl-acyl-carrierprotein- + cis-dodec-5-enoyl-[acyl-carrier protein] -> CO2 + ACP + 3-oxo-cis-myristol-7-eoyl-[acyl-carrier protein] | cytosol | 2.3.1.179, 2.3.1.41 | QQR33465_1 | -
3-hydroxyacyl-[acyl-carrier-protein] dehydratase (n-C14:1) | (R)-3-hydroxy-cis-myristol-7-eoyl-[acyl-carrier protein] -> H2O + trans-3-cis-7-myristoleoyl-[acyl-carrier protein] | cytosol | 4.2.1.59, 4.2.1.58, 4.2.1.60, 4.2.1.61 | QQR33999_1 | -
enoyl-[acyl-carrier-protein] reductase (NADH) (n-C14:1) | H+ + NADH + trans-3-cis-7-myristoleoyl-[acyl-carrier protein] <-> NAD + Tetradecenoyl-ACP | cytosol | 1.3.1.9 | QQR33716_1 | -
3-oxoacyl-[acyl-carrier-protein] synthase (n-C16:1) | H+ + Malonyl-acyl-carrierprotein- + Tetradecenoyl-ACP -> CO2 + ACP + 3-oxo-cis-palm-9-eoyl-[acyl-carrier protein] | cytosol | 2.3.1.179, 2.3.1.41 | QQR33465_1 | -
3-hydroxyacyl-[acyl-carrier-protein] dehydratase (n-C16:1) | (R)-3-hydroxy-cis-palm-9-eoyl-[acyl-carrier protein] -> H2O + trans-3-cis-9-palmitoleoyl-[acyl-carrier protein] | cytosol | 4.2.1.59, 4.2.1.58, 4.2.1.60, 4.2.1.61 | QQR33999_1 | -
enoyl-[acyl-carrier-protein] reductase (NADH) (n-C16:1) | H+ + NADH + trans-3-cis-9-palmitoleoyl-[acyl-carrier protein] <-> NAD + Hexadecenoyl-ACP | cytosol | 1.3.1.9 | QQR33716_1 | -
3-oxoacyl-[acyl-carrier-protein] synthase (n-C18:1) | H+ + Malonyl-acyl-carrierprotein- + Hexadecenoyl-ACP -> CO2 + ACP + 3-oxo-cis-vacc-11-enoyl-[acyl-carrier protein] | cytosol | 2.3.1.179, 2.3.1.41 | QQR33465_1 | -
3-hydroxyacyl-[acyl-carrier-protein] dehydratase (n-C18:0) | R-3-Hydroxyoctadecanoyl-acyl-carrierprotein- -> H2O + trans-octadec-2-enoyl-[acyl-carrier protein] | cytosol | 4.2.1.59, 4.2.1.58, 4.2.1.60, 4.2.1.61 | QQR33999_1 | -
3-hydroxyacyl-[acyl-carrier-protein] dehydratase (n-C18:1) | (R)-3-hydroxy-cis-vacc-11-enoyl-[acyl-carrier protein] -> H2O + trans-3-cis-11-vacceoyl-[acyl-carrier protein] | cytosol | 4.2.1.59, 4.2.1.58, 4.2.1.60, 4.2.1.61 | QQR33999_1 | -
enoyl-[acyl-carrier-protein] reductase (NADH) (n-C18:1) | H+ + NADH + trans-3-cis-11-vacceoyl-[acyl-carrier protein] <-> NAD + Octadecenoyl-ACP | cytosol | 1.3.1.9 | QQR33716_1 | -
3-oxoacyl-[acyl-carrier-protein] synthase (n-C12:1) | H+ + Malonyl-acyl-carrierprotein- + cis-dec-3-enoyl-[acyl-carrier protein] -> CO2 + ACP + 3-oxo-cis-dodec-5-enoyl-[acyl-carrier protein] | cytosol | 2.3.1.179, 2.3.1.41 | QQR33465_1 | -
b-ketoacyl synthetase (Iso-C14:0) | 12 H+ + 8 NADPH + 4 Malonyl-acyl-carrierprotein- + Iso-C6:0 ACP -> 4 H2O + 4 CO2 + 8 NADP + 4 ACP + Iso-C14:0 ACP | cytosol | 2.3.1.179, 2.3.1.41 | QQR33465_1 | -
b-ketoacyl synthetase (Iso-C15:0) | 12 H+ + 8 NADPH + 4 Malonyl-acyl-carrierprotein- + Iso-C7:0 ACP -> 4 H2O + 4 CO2 + 8 NADP + 4 ACP + iso-C15:0 ACP | cytosol | 2.3.1.179, 2.3.1.41 | QQR33465_1 | -
b-ketoacyl synthetase (C15:0) | 15 H+ + 10 NADPH + 5 Malonyl-acyl-carrierprotein- + Fatty Acid (n-C5:0 ACP) -> 5 H2O + 5 CO2 + 10 NADP + 5 ACP + pentadecanoyl-ACP (n-C15:0ACP) | cytosol | 2.3.1.179, 2.3.1.41 | QQR33465_1 | -
b-ketoacyl synthetase (Iso-C16:0) | 15 H+ + 10 NADPH + 5 Malonyl-acyl-carrierprotein- + Iso-C6:0 ACP -> 5 H2O + 5 CO2 + 10 NADP + 5 ACP + Iso-C16:0 ACP | cytosol | 2.3.1.179, 2.3.1.41 | QQR33465_1 | -
b-ketoacyl synthetase (C17:0) | 18 H+ + 12 NADPH + 6 Malonyl-acyl-carrierprotein- + Fatty Acid (n-C5:0 ACP) -> 6 H2O + 6 CO2 + 12 NADP + 6 ACP + heptadecanoyl-ACP (n-C17:0ACP) | cytosol | 2.3.1.179, 2.3.1.41 | QQR33465_1 | -
MALONYL-ACPDECARBOX-RXN | H+ + Malonyl-acyl-carrierprotein- -> CO2 + Acetyl-ACP | cytosol | 2.3.1.179, 2.3.1.41 | QQR33465_1 | -
Acyl-[acyl-carrier-protein]:malonyl-[acyl-carrier-protein] C-acyltransferase (decarboxylating) | H+ + Malonyl-acyl-carrierprotein- + Acetyl-ACP -> CO2 + Acetoacetyl-ACP + ACP | cytosol | 2.3.1.179, 2.3.1.41 | QQR33138_1 or QQR33465_1 or QQR34370_1 | -

Genes: QQR33138_1, QQR33716_1, QQR34370_1, QQR33999_1, QQR33465_1